Cardiolipin Biosynthesis CL(15:0/16:0/20:4(5Z,8Z,11Z,14Z)/20:4(5Z,8Z,11Z,14Z)) (SMP0097850, PW098873)

Organism: Drosophila melanogaster
Category: Metabolic

Description
Cardiolipin (CL) is an important component of the inner mitochondrial membrane where it constitutes about 20% of the total lipid composition. It is essential for the optimal function of numerous enzymes that are involved in mitochondrial energy metabolism (Wikipedia). Cardiolipin biosynthesis occurs mainly in the mitochondria, but there also exists an alternative synthesis route for CDP-diacylglycerol that takes place in the endoplasmic reticulum. This second route may supplement this pathway. All membrane-localized enzymes are coloured dark green in the image. First, dihydroxyacetone phosphate (or glycerone phosphate) from glycolysis is used by the cytosolic enzyme glycerol-3-phosphate dehydrogenase [NAD(+)] to synthesize sn-glycerol 3-phosphate. Second, the mitochondrial outer membrane enzyme glycerol-3-phosphate acyltransferase esterifies an acyl-group to the sn-1 position of sn-glycerol 3-phosphate to form 1-acyl-sn-glycerol 3-phosphate (lysophosphatidic acid or LPA). Third, the enzyme 1-acyl-sn-glycerol-3-phosphate acyltransferase converts LPA into phosphatidic acid (PA or 1,2-diacyl-sn-glycerol 3-phosphate) by esterifying an acyl-group to the sn-2 position of the glycerol backbone. PA is then transferred to the inner mitochondrial membrane to continue cardiolipin synthesis. Fourth, magnesium-dependent phosphatidate cytidylyltransferase catalyzes the conversion of PA into CDP-diacylglycerol. Fifth, CDP-diacylglycerol--glycerol-3-phosphate 3-phosphatidyltransferase synthesizes phosphatidylglycerophosphate (PGP). Sixth, phosphatidylglycerophosphatase and protein-tyrosine phosphatase dephosphorylates PGP to form phosphatidylglycerol (PG). Last, cardiolipin synthase catalyzes the synthesis of cardiolipin by transferring a phosphatidyl group from a second CDP-diacylglycerol to PG. It requires a divalent metal cation cofactor.

Reactions
1. NADH + Dihydroxyacetone phosphate + Hydrogen Ion => NAD + Glycerol 3-phosphate; enzyme: Glycerol-3-phosphate dehydrogenase [NAD(+)], cytoplasmic (Gpdh)
2. Pentadecanoyl-CoA + Glycerol 3-phosphate => Coenzyme A + LPA(15:0/0:0); enzyme: BcDNA.GH07066 (mino)
3. Palmityl-CoA + LPA(15:0/0:0) => Coenzyme A + PA(15:0/16:0); enzyme: 1-acyl-sn-glycerol-3-phosphate acyltransferase (Agpat1)
4. Transport: PA(15:0/16:0) [Mitochondrial Outer Membrane] => PA(15:0/16:0) [Mitochondrial Inner Membrane]
5. Cytidine triphosphate + PA(15:0/16:0) => CDP-DG(15:0/16:0) + Pyrophosphate; enzyme: Phosphatidate cytidylyltransferase (CdsA-RA); EC 2.7.7.41
6. CDP-DG(15:0/16:0) + Glycerol 3-phosphate => Cytidine monophosphate + PGP(15:0/16:0); enzyme: CDP-diacylglycerol--glycerol-3-phosphate 3-phosphatidyltransferase (PL D); EC 2.7.8.5
7. PGP(15:0/16:0) + Water => PG(15:0/16:0) + Phosphate; enzyme: Phosphatidylglycerophosphatase and protein-tyrosine phosphatase 1 (PTPMT1)
8. PG(15:0/16:0) + CDP-DG(20:4(5Z,8Z,11Z,14Z)/20:4(5Z,8Z,11Z,14Z)) => Cytidine monophosphate + CL(15:0/16:0/20:4(5Z,8Z,11Z,14Z)/20:4(5Z,8Z,11Z,14Z)); enzyme: Probable cardiolipin synthase (CMP-forming) (CLS)

Linked pathways
Glycolysis via Dihydroxyacetone phosphate

Proteins
Phosphatidate cytidylyltransferase (CdsA-RA, B6IDT4); BcDNA.GH07066 (mino, Q9Y137); 1-acyl-sn-glycerol-3-phosphate acyltransferase (Agpat1, Q9VYJ4); Glycerol-3-phosphate dehydrogenase [NAD(+)], cytoplasmic (Gpdh, Q9VML0); CDP-diacylglycerol--glycerol-3-phosphate 3-phosphatidyltransferase (PL D, Q9VE36); Phosphatidylglycerophosphatase and protein-tyrosine phosphatase 1 (PTPMT1, Q9VCI6); Probable cardiolipin synthase (CMP-forming) (CLS, Q9VBN4)

Metabolites
CDP-DG(15:0/16:0); CDP-DG(20:4(5Z,8Z,11Z,14Z)/20:4(5Z,8Z,11Z,14Z)); CL(15:0/16:0/20:4(5Z,8Z,11Z,14Z)/20:4(5Z,8Z,11Z,14Z)); Coenzyme A; Cytidine monophosphate; Cytidine triphosphate; Dihydroxyacetone phosphate; Glycerol 3-phosphate; Hydrogen Ion; LPA(15:0/0:0); NAD; NADH; PA(15:0/16:0); PG(15:0/16:0); PGP(15:0/16:0); Palmityl-CoA; Pentadecanoyl-CoA; Phosphate; Pyrophosphate; Water